# Cardiolipin Biosynthesis CL(12:0/13:0/21:0/i-22:0) (SMP0189644)

Organism: Homo sapiens
Category: Metabolite Pathway / Metabolic

## Summary
Cardiolipin (CL) is an important component of the inner mitochondrial membrane where it constitutes about 20% of the total lipid composition. It is essential for the optimal function of numerous enzymes that are involved in mitochondrial energy metabolism (Wikipedia). Cardiolipin biosynthesis occurs mainly in the mitochondria, but there also exists an alternative synthesis route for CDP-diacylglycerol that takes place in the endoplasmic reticulum. This second route may supplement this pathway. All membrane-localized enzymes are coloured dark green in the image. First, dihydroxyacetone phosphate (or glycerone phosphate) from glycolysis is used by the cytosolic enzyme glycerol-3-phosphate dehydrogenase [NAD(+)] to synthesize sn-glycerol 3-phosphate. Second, the mitochondrial outer membrane enzyme glycerol-3-phosphate acyltransferase esterifies an acyl-group to the sn-1 position of sn-glycerol 3-phosphate to form 1-acyl-sn-glycerol 3-phosphate (lysophosphatidic acid or LPA). Third, the enzyme 1-acyl-sn-glycerol-3-phosphate acyltransferase converts LPA into phosphatidic acid (PA or 1,2-diacyl-sn-glycerol 3-phosphate) by esterifying an acyl-group to the sn-2 position of the glycerol backbone. PA is then transferred to the inner mitochondrial membrane to continue cardiolipin synthesis. Fourth, magnesium-dependent phosphatidate cytidylyltransferase catalyzes the conversion of PA into CDP-diacylglycerol. Fifth, CDP-diacylglycerol--glycerol-3-phosphate 3-phosphatidyltransferase synthesizes phosphatidylglycerophosphate (PGP). Sixth, phosphatidylglycerophosphatase and protein-tyrosine phosphatase dephosphorylates PGP to form phosphatidylglycerol (PG). Last, cardiolipin synthase catalyzes the synthesis of cardiolipin by transferring a phosphatidyl group from a second CDP-diacylglycerol to PG. It requires a divalent metal cation cofactor.

## Proteins
Glycerol-3-phosphate dehydrogenase [NAD(+)], cytoplasmic (GPD1, P21695); 1-Acyl-sn-glycerol-3-phosphate acyltransferase epsilon (AGPAT5, Q9NUQ2); Phosphatidate cytidylyltransferase 2 (CDS2, O95674); CDP-diacylglycerol--glycerol-3-phosphate 3-phosphatidyltransferase, mitochondrial (PGS1, Q32NB8); Phosphatidylglycerophosphatase and protein-tyrosine phosphatase 1 (PTPMT1, Q8WUK0); Glycerol-3-phosphate acyltransferase

## Genes in the diagram
GPAM

## Metabolites
Coenzyme A; Cytidine monophosphate; Cytidine triphosphate; Dihydroxyacetone phosphate; Glycerol 3-phosphate; Hydrogen Ion; Lauroyl-CoA; LysoPA(12:0/0:0); NAD; NADH; PG(16:0/16:0); Phosphate; Pyrophosphate; Tridecanoyl-CoA; Water

## Reactions among these elements
1. Dihydroxyacetone phosphate + NADH => Glycerol 3-phosphate + NAD; catalyst: Glycerol-3-phosphate dehydrogenase [NAD(+)], cytoplasmic (GPD1)
2. Lauroyl-CoA + Glycerol 3-phosphate => Coenzyme A + LysoPA(12:0/0:0); catalyst: Glycerol-3-phosphate acyltransferase (GPAM), glycerol-3-phosphate acyltransferase

## References
PMID 16678169, PMID 21173190, PMID 22409430, PMID 18238778, PMID 24549054, PMID 7772607, PMID 14702039, PMID 17974005